Propanoate metabolism in Kocuria flava
Subsystem of KBase model GCF_001482365.1, a genome-scale metabolic model of Kocuria flava. It holds 10 reactions and 12 genes.
The model file names no subsystems; reactions are grouped by the subsystem or pathway that their identifiers have in BiGG, VMH, KEGG or MetaCyc, so a group may be only a fragment of its pathway.

1. 2-Methyl-3-oxopropanoate:NAD+ oxidoreductase (CoA-propanoylating), EC 1.2.1.27
   NAD + CoA + 3-Oxo-2-methylpropanoate <-> NADH + CO2 + Propionyl-CoA  (cytosol)
   Genes: AS188_RS06730 and AS188_RS02220

2. propanoyl-CoA:oxaloacetate C-propanoyltransferase (thioester-hydrolysing, 1-carboxyethyl-forming), EC 2.3.3.5, 4.1.3.31
   H2O + Oxaloacetate + Propionyl-CoA -> CoA + H+ + 2-Methylcitrate  (cytosol)
   Genes: AS188_RS08760

3. 2-Hydroxybutane-1,2,3-tricarboxylate hydro-lyase, EC 4.2.1.79
   2-Methylcitrate <-> H2O + cis-2-Methylaconitate  (cytosol)
   Genes: AS188_RS08770

4. (2S,3R)-3-Hydroxybutane-1,2,3-tricarboxylate hydro-lyase, EC 4.2.1.99
   Methylisocitrate <-> H2O + cis-2-Methylaconitate  (cytosol)
   Genes: AS188_RS09255

5. propanoyl-CoA:phosphate propanoyltransferase, EC 2.3.1.-, 2.3.1.222, 2.3.1.8
   Phosphate + Propionyl-CoA <-> CoA + Propionyl phosphate  (cytosol)
   Genes: AS188_RS01595

6. ATP:propanoate phosphotransferase, EC 2.7.2.1, 2.7.2.15
   ATP + Propionate <-> ADP + Propionyl phosphate  (cytosol)
   Genes: AS188_RS01600

7. Propanoate:CoA ligase (ADP-forming), EC 6.2.1.13
   ATP + CoA + Propionate <-> ADP + Phosphate + Propionyl-CoA  (cytosol)
   Genes: AS188_RS06190 and AS188_RS14775 and AS188_RS08780 and AS188_RS00755

8. (2S,3R)-3-hydroxybutane-1,2,3-tricarboxylate pyruvate-lyase (succinate-forming), EC 4.1.3.30
   Methylisocitrate <-> Pyruvate + Succinate  (cytosol)
   Genes: AS188_RS08765

9. ATP:propanoate adenylyltransferase, EC 6.2.1.1, 6.2.1.17
   PPi + Propionyladenylate -> ATP + Propionate  (cytosol)
   Genes: AS188_RS06190 and AS188_RS14775 and AS188_RS08780 and AS188_RS00755

10. Propionyladenylate:CoA propionyltransferase, EC 6.2.1.1, 6.2.1.17
   CoA + Propionyladenylate -> AMP + H+ + Propionyl-CoA  (cytosol)
   Genes: AS188_RS06190 and AS188_RS14775 and AS188_RS08780 and AS188_RS00755